Model Exported from COBRA Toolbox (hongzhonglu/yeast_GEM_multi_omics_analysis): Arginine biosynthesis
Organism: Saccharomyces cerevisiae S288C
7 reactions and 6 genes.

1. ornithine carbamoyltransferase (r_0816)
   carbamoyl phosphate + ornithine => H+ + L-citrulline + phosphate  (cytoplasm)
   Genes: ARG3 [YJL088W]

2. argininosuccinate synthase (r_0208)
   ATP + L-aspartate + L-citrulline <=> (N(omega)-L-arginino)succinic acid + AMP + diphosphate + H+  (cytoplasm)
   Genes: ARG1 [YOL058W]
   Note: MetaNetX ID curated (PR #220)

3. argininosuccinate lyase (r_0207)
   (N(omega)-L-arginino)succinic acid <=> fumarate + L-arginine  (cytoplasm)
   Genes: ARG4 [YHR018C]
   Note: MetaNetX ID curated (PR #220)

4. acetylglutamate kinase (r_0115)
   ATP + N-acetyl-L-glutamate => ADP + N-acetyl-L-gamma-glutamyl phosphate  (cytoplasm)
   Genes: ARG56 [YER069W]

5. N-acetyl-g-glutamyl-phosphate reductase (r_0759)
   H+ + N-acetyl-L-gamma-glutamyl phosphate + NADPH => 2-acetamido-5-oxopentanoate + NADP(+) + phosphate  (cytoplasm)
   Genes: ARG56 [YER069W]

6. acteylornithine transaminase (r_0118)
   2-acetamido-5-oxopentanoate + L-glutamate => 2-oxoglutarate + N(2)-acetyl-L-ornithine  (cytoplasm)
   Genes: ARG8 [YOL140W]

7. ornithine transacetylase (r_0818)
   L-glutamate + N(2)-acetyl-L-ornithine => N-acetyl-L-glutamate + ornithine  (cytoplasm)
   Genes: ARG7 [YMR062C]